Organism: Mus musculus
Category: Metabolic
Propagated by homology from PW044157

Summary
A triglyceride (TG, triacylglycerol, TAG, or triacylglyceride) is an ester derived from glycerol and three fatty acids. Triglycerides are the main constituents of body fat in humans and other animals, as well as vegetable fat. They are also present in the blood to enable the bidirectional transference of adipose fat and blood glucose from the liver, and are a major component of human skin oils. (Wikipedia) De novo biosynthesis of triglycerides is also known as the phosphatidic acid pathway, and it is mainly associated with the liver and adipose tissue. All membrane-localized enzymes are coloured dark green in the image. First, dihydroxyacetone phosphate (or glycerone phosphate) from glycolysis is used by the cytosolic enzyme glycerol-3-phosphate dehydrogenase [NAD(+)] to synthesize sn-glycerol 3-phosphate. Second, the mitochondrial outer membrane enzyme glycerol-3-phosphate acyltransferase esterifies an acyl-group to the sn-1 position of sn-glycerol 3-phosphate to form 1-acyl-sn-glycerol 3-phosphate (lysophosphatidic acid or LPA). The next three steps are localized to the endoplasmic reticulum membrane. The enzyme 1-acyl-sn-glycerol-3-phosphate acyltransferase converts LPA into phosphatidic acid (1,2-diacyl-sn-glycerol 3-phosphate) by esterifying an acyl-group to the sn-2 position of the glycerol backbone. Next, magnesium-dependent phosphatidate phosphatase catalyzes the conversion of phosphatidic acid into diacylglycerol. Last, the enzyme diacylglycerol O-acyltransferase synthesizes triacylglycerol from diacylglycerol and a fatty acyl-CoA.

Reactions among these elements
1. Dihydroxyacetone phosphate + NADH => Glycerol 3-phosphate + NAD; catalysed by Glycerol-3-phosphate dehydrogenase [NAD(+)], cytoplasmic (Gpd1)
2. Isotetracosanoyl-CoA + Glycerol 3-phosphate => Coenzyme A + LysoPA(i-24:0/0:0); catalysed by Glycerol-3-phosphate acyltransferase (Gpam)
3. LysoPA(i-24:0/0:0) + Isoheneicosanoyl-CoA => Coenzyme A + PA(i-24:0/i-21:0); catalysed by 1-Acyl-sn-glycerol-3-phosphate acyltransferase
4. PA(i-24:0/i-21:0) + Water => DG(i-24:0/i-21:0/0:0) + Phosphate; catalysed by Phosphatidate phosphatase
5. DG(i-24:0/i-21:0/0:0) + Isotridecanoyl-CoA => TG(i-24:0/i-21:0/i-13:0) + Coenzyme A; catalysed by Diacylglycerol O-acyltransferase

Proteins
Glycerol-3-phosphate dehydrogenase [NAD(+)], cytoplasmic (Gpd1, P13707)

Metabolites
Coenzyme A; DG(i-24:0/i-21:0/0:0); Dihydroxyacetone phosphate; Glycerol 3-phosphate; Hydrogen Ion; Isoheneicosanoyl-CoA; Isotetracosanoyl-CoA; Isotridecanoyl-CoA; LysoPA(i-24:0/0:0); NAD; NADH; PA(i-24:0/i-21:0); Phosphate; TG(i-24:0/i-21:0/i-13:0); Water

Pathway: De Novo Triacylglycerol Biosynthesis TG(i-24:0/i-21:0/i-13:0) (PW151746)